Pyruvate metabolism - Clostridium beijerinckii NCIMB 14988
KEGG pathway cbei00620
Organism: Clostridium beijerinckii NCIMB 14988 (Prokaryotes > Bacteria > Clostridia > Clostridium)
Genes are placed on KEGG's reference pathway by orthology. The organism may not use every step.
Class: Metabolism > Carbohydrate metabolism

Phosphate acetyltransferase-acetate kinase pathway, acetyl-CoA => acetate (module M00579, complete in this genome)
1. Acetyl-CoA <=> Acetyl phosphate. Acetyl-CoA + Orthophosphate <=> CoA + Acetyl phosphate (R00230, EC 2.3.1.8). Catalysed by phosphate acetyltransferase: LF65_01289; putative phosphotransacetylase: LF65_04556.
2. Acetyl phosphate <=> Acetate. ATP + Acetate <=> ADP + Acetyl phosphate (R00315, EC 2.7.2.1). Catalysed by acetate kinase: LF65_01290.

Further reactions
- Pyruvate <=> Acetyl-CoA. 2 Reduced ferredoxin + Acetyl-CoA + CO2 + 2 H+ <=> 2 Oxidized ferredoxin + Pyruvate + CoA (R01196, EC 1.2.7.1, 1.2.7.11). Catalysed by 2-oxoglutarate/2-oxoacid ferredoxin oxidoreductase subunit alpha: LF65_04105, LF65_04549; 2-oxoglutarate/2-oxoacid ferredoxin oxidoreductase subunit beta: LF65_04106, LF65_04548; pyruvate-ferredoxin/flavodoxin oxidoreductase: LF65_01551, LF65_02013, LF65_04841.
- Pyruvate <=> Acetyl-CoA. Pyruvate + CoA + Oxidized flavodoxin <=> Acetyl-CoA + CO2 + Reduced flavodoxin (R10866, EC 1.2.8.1). Catalysed by pyruvate-ferredoxin/flavodoxin oxidoreductase: LF65_01551, LF65_02013, LF65_04841.
- Pyruvate <=> Phosphoenolpyruvate. ATP + Pyruvate + Orthophosphate <=> AMP + Phosphoenolpyruvate + Diphosphate (R00206, EC 2.7.9.1). Catalysed by pyruvate, orthophosphate dikinase: LF65_00930.
- Phosphoenolpyruvate => Pyruvate. ATP + Pyruvate <=> ADP + Phosphoenolpyruvate (R00200, EC 2.7.1.40). Catalysed by pyruvate kinase: LF65_00556, LF65_01507, LF65_05455.
- Acetyl phosphate => Acetate. Acetyl phosphate + H2O <=> Acetate + Orthophosphate (R00317, EC 3.6.1.7). Catalysed by acylphosphatase: LF65_04752.
- Acetyl-CoA + Formate <=> Pyruvate. Acetyl-CoA + Formate <=> CoA + Pyruvate (R00212, EC 2.3.1.54). Catalysed by formate C-acetyltransferase: LF65_01061, LF65_01063.
- Acetyl-CoA => Acetoacetyl-CoA. 2 Acetyl-CoA <=> CoA + Acetoacetyl-CoA (R00238, EC 2.3.1.9). Catalysed by acetyl-CoA C-acetyltransferase: LF65_00469, LF65_04088.
- Acetyl-CoA => (R)-2-Hydroxybutane-1,2,4-tricarboxylate. Acetyl-CoA + H2O + 2-Oxoglutarate <=> (R)-2-Hydroxybutane-1,2,4-tricarboxylate + CoA (R00271, EC 2.3.3.14). Catalysed by homocitrate synthase NifV: aksA (LF65_00073), LF65_02180, LF65_02181.
- (S)-Malate <=> Pyruvate. (S)-Malate + NAD+ <=> Pyruvate + CO2 + NADH + H+ (R00214, EC 1.1.1.38). Catalysed by malate dehydrogenase (oxaloacetate-decarboxylating): LF65_04511, LF65_05755.
- Pyruvate => Oxaloacetate. ATP + Pyruvate + HCO3- <=> ADP + Orthophosphate + Oxaloacetate (R00344, EC 6.4.1.1). Catalysed by pyruvate carboxylase: LF65_05578.
- Acetyl-CoA => Malonyl-CoA. ATP + Acetyl-CoA + HCO3- <=> ADP + Orthophosphate + Malonyl-CoA (R00742, EC 6.4.1.2). Catalysed by acetyl-CoA carboxylase, biotin carboxylase subunit: LF65_01131, LF65_02721; acetyl-CoA carboxylase carboxyl transferase subunit alpha: LF65_01133; acetyl-CoA carboxylase carboxyl transferase subunit beta: LF65_01132; acetyl-CoA carboxylase biotin carboxyl carrier protein: LF65_01129, LF65_02720.
- Acetyl-CoA <=> Acetate. Acetyl-CoA + Propanoate <=> Acetate + Propanoyl-CoA (R00928, EC 2.8.3.1). Catalysed by propionate CoA-transferase: LF65_02212, LF65_03763, LF65_03836, LF65_04303, LF65_05071, LF65_05134.
- Acetyl-CoA => alpha-Isopropylmalate. alpha-Isopropylmalate + CoA <=> Acetyl-CoA + 3-Methyl-2-oxobutanoic acid + H2O (R01213, EC 2.3.3.13). Catalysed by 2-isopropylmalate synthase: LF65_00252, LF65_02459.
- (R)-Lactate => Pyruvate. (R)-Lactate + 2 NAD+ + 2 Reduced ferredoxin <=> Pyruvate + 2 NADH + 2 Oxidized ferredoxin (R13049, EC 1.1.1.436). Catalysed by lactate dehydrogenase (NAD+,ferredoxin) subunit LctD: LF65_00348, LF65_02571; lactate dehydrogenase (NAD+,ferredoxin) subunit LctB: LF65_00346.
- Phosphoenolpyruvate => Pyruvate. Nucleoside triphosphate + Pyruvate <=> NDP + Phosphoenolpyruvate (R02320, EC 2.7.1.40). Catalysed by pyruvate kinase: LF65_00556, LF65_01507, LF65_05455.
- (S)-Malate <=> Fumarate. (S)-Malate <=> Fumarate + H2O (R01082, EC 4.2.1.2). Catalysed by fumarate hydratase subunit alpha: LF65_00227; fumarate hydratase subunit beta: LF65_00228.
- (S)-Lactate <=> Pyruvate. (S)-Lactate + NAD+ <=> Pyruvate + NADH + H+ (R00703, EC 1.1.1.27). Catalysed by L-lactate dehydrogenase: LF65_01066, ldh (LF65_04582), ldh (LF65_07015).
- (S)-Lactate <=> (R)-Lactate (R01450, EC 5.1.2.1). Catalysed by lactate racemase: LF65_01370, LF65_03034.
- (S)-Lactate => Pyruvate. (S)-Lactate + 2 NAD+ + 2 Reduced ferredoxin <=> Pyruvate + 2 NADH + 2 Oxidized ferredoxin (R13050, EC 1.1.1.436). Catalysed by lactate dehydrogenase (NAD+,ferredoxin) subunit LctD: LF65_00348, LF65_02571; lactate dehydrogenase (NAD+,ferredoxin) subunit LctB: LF65_00346.
- Ethanol <=> Acetaldehyde. Ethanol + NADP+ <=> Acetaldehyde + NADPH + H+ (R00746, EC 1.1.1.2). Catalysed by alcohol dehydrogenase (NADP+): LF65_04156.
- Acetaldehyde <=> Acetyl-CoA. Acetaldehyde + CoA + NAD+ <=> Acetyl-CoA + NADH + H+ (R00228, EC 1.2.1.10). Catalysed by acetaldehyde dehydrogenase / alcohol dehydrogenase: LF65_00328.
- Acetaldehyde <=> Acetate. Acetaldehyde + NAD+ + H2O <=> Acetate + NADH + H+ (R00710, EC 1.2.1.3). Catalysed by aldehyde dehydrogenase (NAD+): LF65_00800, LF65_00802, LF65_06115.
- Ethanol <=> Acetaldehyde. Ethanol + NAD+ <=> Acetaldehyde + NADH + H+ (R00754, EC 1.1.1.1). Catalysed by S-(hydroxymethyl)glutathione dehydrogenase / alcohol dehydrogenase: LF65_01713; acetaldehyde dehydrogenase / alcohol dehydrogenase: LF65_00328.
- (R)-S-Lactoylglutathione => (R)-Lactate. (R)-S-Lactoylglutathione + H2O <=> Glutathione + (R)-Lactate (R01736, EC 3.1.2.6). Catalysed by hydroxyacylglutathione hydrolase: LF65_01757.
- (R)-S-Lactoylglutathione <=> Methylglyoxal. (R)-S-Lactoylglutathione <=> Glutathione + Methylglyoxal (R02530, EC 4.4.1.5). Catalysed by lactoylglutathione lyase: LF65_02059, LF65_02440, LF65_03731, LF65_03921.

Modules complete in this genome
- Phosphate acetyltransferase-acetate kinase pathway, acetyl-CoA => acetate (M00579)
- Pyruvate oxidation, pyruvate => acetyl-CoA (M00307)
